Escherichia_7 (cgj-tang/MAMBO_MCMC_run): Fructose and mannose metabolism
Organism: Escherichia coli B088
18 reactions and 19 genes.
The model file names no subsystems; reactions are grouped by the subsystem or pathway that their identifiers have in BiGG, VMH, KEGG or MetaCyc, so a group may be only a fragment of its pathway.

- Allulose 6-phosphate <-> H+ + D-fructose-6-phosphate in the cytosol_0. D allulose 6 phosphate 3 epimerase (EC 5.1.3.-), encoded by fig|550672.3.peg.1750.
- NAD + Sorbitol 6-phosphate <-> NADH + H+ + D-fructose-6-phosphate in the cytosol_0. D-sorbitol-6-phosphate:NAD 2-oxidoreductase (EC 1.1.1.140), encoded by (fig|550672.3.peg.2905) or (fig|550672.3.peg.2905).
- ATP + L-Fucose <-> ADP + H+ + L-Fucose 1-phosphate in the cytosol_0. ATP:6-deoxy-L-galactose 1-phosphotransferase (EC 2.7.1.52), encoded by fig|550672.3.peg.1885.
- ATP + D-Fructose <-> ADP + H+ + D-fructose-1-phosphate in the cytosol_0. ATP:D-fructose 1-phosphotransferase (EC 2.7.1.3), encoded by fig|550672.3.peg.4054.
- ATP + D-fructose-1-phosphate <-> ADP + H+ + D-fructose-1,6-bisphosphate in the cytosol_0. ATP:D-fructose-1-phosphate 6-phosphotransferase (EC 2.7.1.56), encoded by ((fig|550672.3.peg.1885) and unknown gene) or (fig|550672.3.peg.994).
- D-fructose-1-phosphate <-> Glycerone-phosphate + D-Glyceraldehyde in the cytosol_0. D-Fructose 1-phosphate D-glyceraldehyde-3-phosphate-lyase (EC 4.1.2.13), encoded by fig|550672.3.peg.3142.
- L-Fuculose1-phosphate <-> Glycerone-phosphate + L-Lactaldehyde in the cytosol_0. L-Fuculose-1-phosphate lactaldehyde-lyase (EC 4.1.2.17), encoded by (fig|550672.3.peg.3021) or (fig|550672.3.peg.2717).
- L-Rhamnulose 1-phosphate <-> Glycerone-phosphate + L-Lactaldehyde in the cytosol_0. L-Rhamnulose-1-phosphate lactaldehyde-lyase (EC 4.1.2.19), encoded by fig|550672.3.peg.3978.
- ATP + D-Glyceraldehyde <-> ADP + H+ + Glyceraldehyde3-phosphate in the cytosol_0. ATP:D-glyceraldehyde 3-phosphotransferase (EC 2.7.1.28), encoded by fig|550672.3.peg.47.
- NADP + GDP-L-fucose <-> NADPH + H+ + GDP-4-dehydro-D-rhamnose in the cytosol_0. GDP-L-fucose:NADP+ 4-oxidoreductase (3,5-epimerizing) (EC 1.1.1.271), encoded by fig|550672.3.peg.1772.
- L-Fucose <-> L-Fuculose in the cytosol_0. L fucose aldose ketose isomerase (EC 5.3.1.25, 5.3.1.3), encoded by fig|550672.3.peg.3023.
- ATP + L-Fuculose <-> ADP + H+ + L-Fuculose1-phosphate in the cytosol_0. ATP:L-fuculose 1-phosphotransferase (EC 2.7.1.51), encoded by fig|550672.3.peg.3024.
- L-Rhamnose <-> L-Rhamnulose in the cytosol_0. L-Rhamnose ketol-isomerase (EC 5.3.1.14), encoded by (fig|550672.3.peg.3979) or (fig|550672.3.peg.3979).
- ATP + L-Rhamnulose <-> ADP + H+ + L-Rhamnulose 1-phosphate in the cytosol_0. ATP:L-rhamnulose 1-phosphotransferase (EC 2.7.1.5), encoded by fig|550672.3.peg.3980.
- H2O + D-mannitol-1-phosphate <-> Phosphate + D-Mannitol in the cytosol_0. D-Mannitol-1-phosphate phosphohydrolase (EC 3.1.3.22), encoded by fig|550672.3.peg.1261.
- D-mannose-6-phosphate <-> D-Mannose1-phosphate in the cytosol_0. D-Mannose 6-phosphate 1,6-phosphomutase (EC 5.4.2.8), encoded by fig|550672.3.peg.1767.
- GTP + D-Mannose1-phosphate <-> PPi + GDP-mannose in the cytosol_0. GTP:alpha-D-mannose-1-phosphate guanylyltransferase (EC 2.7.7.13), encoded by (fig|550672.3.peg.1768) or (fig|550672.3.peg.1768).
- GDP-mannose -> H2O + GDP-4-dehydro-D-rhamnose in the cytosol_0. GDP mannose 4 6 hydro lyase GDP 4 dehydro 6 deoxy D mannose forming (EC 4.2.1.47), encoded by fig|550672.3.peg.1773.

Genes: fig|550672.3.peg.1773, fig|550672.3.peg.3024, fig|550672.3.peg.1768, fig|550672.3.peg.47, fig|550672.3.peg.1885, fig|550672.3.peg.994, fig|550672.3.peg.1750, fig|550672.3.peg.3021, fig|550672.3.peg.2717, fig|550672.3.peg.3980, fig|550672.3.peg.2905, fig|550672.3.peg.4054, fig|550672.3.peg.3142, fig|550672.3.peg.1772, fig|550672.3.peg.3023, fig|550672.3.peg.3979, fig|550672.3.peg.1261, fig|550672.3.peg.3978, fig|550672.3.peg.1767